Path2Models BMID000000140587: beta-Alanine metabolism
Organism: Staphylococcus haemolyticus (strain JCSC1435)
6 reactions and 9 genes.
The model assigns no subsystems; reactions are grouped by the KEGG pathway of their KEGG reaction, so a group may be only a fragment of its pathway. Arrows are two-way because the pipeline did not curate directions.

reaction | equation | compartment | EC | gene rule | PMID
4-aminobutanal:NAD+ 1-oxidoreductase | H2O + 4-ammoniobutanal + NAD(+) <-> 2 H(+) + NADH(2-) + 4-aminobutanoate | intracellular | 1.2.1.-, 1.2.1.19, 1.2.1.3 | SH0547 or SH0913 or SH1033 | -
3-aminopropanal:NAD+ oxidoreductase | H2O + 3-ammoniopropanal + NAD(+) <-> 2 H(+) + NADH(2-) + beta-alanine zwitterion | intracellular | 1.2.1.-, 1.2.1.19, 1.2.1.3, 1.2.1.5, 1.2.1.8 | SH0547 or SH0913 or SH1033 | -
beta-alanine:2-oxoglutarate aminotransferase | 3-oxopropanoate + L-glutamate <-> beta-alanine zwitterion + 2-oxoglutarate | intracellular | 2.6.1.19, 2.6.1.55 | SH0459 or MetaCyc_GJX7_461_MONOMER | -
(R)-Pantoate:beta-alanine ligase (AMP-forming) | H(+) + diphosphate(3-) + AMP + (R)-pantothenate <-> beta-alanine zwitterion + ATP + (R)-pantoate | intracellular | 6.3.2.1 | SH0182 or MetaCyc_GJX7_184_MONOMER | -
L-aspartate 1-carboxy-lyase (beta-alanine-forming) | H(+) + L-aspartate(1-) <-> CO(2) + beta-alanine zwitterion | intracellular | 4.1.1.11, 4.1.1.15 | SH0183 or MetaCyc_GJX7_185_MONOMER | -
L-Alanine:3-oxopropanoate aminotransferase | 3-oxopropanoate + L-alanine zwitterion <-> beta-alanine zwitterion + pyruvate | intracellular | 2.6.1.18 | SH0459 | -